# Biosynthesis of amino acids - Candidatus Liberibacter solanacearum
KEGG pathway lso01230
Organism: Candidatus Liberibacter solanacearum (Prokaryotes > Bacteria > Alphaproteobacteria > Liberibacter)
The steps and any description are KEGG's general ones. This genome's genes are matched to them by orthology.
Class: Pathway map

This map presents a modular architecture of the biosynthesis pathways of twenty amino acids, which may be viewed as consisting of the core part and its extensions. The core part is the KEGG module for conversion of three-carbon compounds from glyceraldehyde-3P to pyruvate, together with the pathways around serine and glycine. This KEGG module is the most conserved one in the KEGG MODULE database and is found in almost all the completely sequenced genomes. The extensions are the pathways containing the reaction modules RM001, RM033, RM032, and RM002 for biosynthesis of branched-chain amino acids (left) and basic amino acids (bottom), and the pathways for biosynthesis of histidine and aromatic amino acids (top right). It is interesting to note that the so-called essential amino acids that cannot be synthesized in human and other organisms generally appear in these extensions. Furthermore, the bottom extension of basic amino acids appears to be most divergent containing multiple pathways for lysine biosynthesis and multiple gene sets for arginine biosynthesis.

Lysine biosynthesis, succinyl-DAP pathway, aspartate => lysine (module M00016, complete in this genome):
(1) L-Aspartate => 4-Phospho-L-aspartate. ATP + L-Aspartate <=> ADP + 4-Phospho-L-aspartate (R00480, EC 2.7.2.4). Catalysed by aspartate kinase: CKC_04785.
(2) 4-Phospho-L-aspartate => L-Aspartate 4-semialdehyde. L-Aspartate 4-semialdehyde + Orthophosphate + NADP+ <=> 4-Phospho-L-aspartate + NADPH + H+ (R02291, EC 1.2.1.11). Catalysed by aspartate-semialdehyde dehydrogenase: CKC_02605.
(3) L-Aspartate 4-semialdehyde => (2S,4S)-4-Hydroxy-2,3,4,5-tetrahydrodipicolinate. L-Aspartate 4-semialdehyde + Pyruvate <=> (2S,4S)-4-Hydroxy-2,3,4,5-tetrahydrodipicolinate + H2O (R10147, EC 4.3.3.7). Catalysed by 4-hydroxy-tetrahydrodipicolinate synthase: CKC_05455.
(4) (2S,4S)-4-Hydroxy-2,3,4,5-tetrahydrodipicolinate => 2,3,4,5-Tetrahydrodipicolinate. 2,3,4,5-Tetrahydrodipicolinate + NAD+ + H2O <=> (2S,4S)-4-Hydroxy-2,3,4,5-tetrahydrodipicolinate + NADH + H+ (R04198, EC 1.17.1.8). Catalysed by 4-hydroxy-tetrahydrodipicolinate reductase: CKC_05475. Alternatively: 2,3,4,5-Tetrahydrodipicolinate + NADP+ + H2O <=> (2S,4S)-4-Hydroxy-2,3,4,5-tetrahydrodipicolinate + NADPH + H+ (R04199, EC 1.17.1.8). Catalysed by 4-hydroxy-tetrahydrodipicolinate reductase: CKC_05475.
(5) 2,3,4,5-Tetrahydrodipicolinate => N-Succinyl-2-L-amino-6-oxoheptanedioate. Succinyl-CoA + 2,3,4,5-Tetrahydrodipicolinate + H2O <=> CoA + N-Succinyl-2-L-amino-6-oxoheptanedioate (R04365, EC 2.3.1.117). Catalysed by 2,3,4,5-tetrahydropyridine-2,6-dicarboxylate N-succinyltransferase: CKC_01240.
(6) N-Succinyl-2-L-amino-6-oxoheptanedioate => N-Succinyl-LL-2,6-diaminoheptanedioate. N-Succinyl-LL-2,6-diaminoheptanedioate + 2-Oxoglutarate <=> N-Succinyl-2-L-amino-6-oxoheptanedioate + L-Glutamate (R04475, EC 2.6.1.17). Catalysed by acetylornithine/N-succinyldiaminopimelate aminotransferase: CKC_01850.
(7) N-Succinyl-LL-2,6-diaminoheptanedioate => LL-2,6-Diaminoheptanedioate. N-Succinyl-LL-2,6-diaminoheptanedioate + H2O <=> Succinate + LL-2,6-Diaminoheptanedioate (R02734, EC 3.5.1.18). Catalysed by succinyl-diaminopimelate desuccinylase: CKC_01245.
(8) LL-2,6-Diaminoheptanedioate <=> meso-2,6-Diaminoheptanedioate (R02735, EC 5.1.1.7). Catalysed by diaminopimelate epimerase: CKC_00625.
(9) meso-2,6-Diaminoheptanedioate => L-Lysine. meso-2,6-Diaminoheptanedioate <=> L-Lysine + CO2 (R00451, EC 4.1.1.20). Catalysed by diaminopimelate decarboxylase: CKC_00445.

Glycolysis, core module involving three-carbon compounds (module M00002, complete in this genome):
(1) Glycerone phosphate <=> D-Glyceraldehyde 3-phosphate. D-Glyceraldehyde 3-phosphate <=> Glycerone phosphate (R01015, EC 5.3.1.1). Catalysed by triosephosphate isomerase (TIM): CKC_04380.
(2) D-Glyceraldehyde 3-phosphate <=> 3-Phospho-D-glyceroyl phosphate. D-Glyceraldehyde 3-phosphate + Orthophosphate + NAD+ <=> 3-Phospho-D-glyceroyl phosphate + NADH + H+ (R01061, EC 1.2.1.12). Catalysed by glyceraldehyde 3-phosphate dehydrogenase (phosphorylating): CKC_02050.
(3) 3-Phospho-D-glyceroyl phosphate <=> 3-Phospho-D-glycerate. ATP + 3-Phospho-D-glycerate <=> ADP + 3-Phospho-D-glyceroyl phosphate (R01512, EC 2.7.2.3). Catalysed by phosphoglycerate kinase: CKC_02055.
(4) 3-Phospho-D-glycerate <=> 2-Phospho-D-glycerate. 2-Phospho-D-glycerate <=> 3-Phospho-D-glycerate (R01518, EC 5.4.2.11). Catalysed by 2,3-bisphosphoglycerate-dependent phosphoglycerate mutase: CKC_05470.
(5) 2-Phospho-D-glycerate <=> Phosphoenolpyruvate. 2-Phospho-D-glycerate <=> Phosphoenolpyruvate + H2O (R00658, EC 4.2.1.11). Catalysed by enolase 1/2/3: CKC_02345.
(6) Phosphoenolpyruvate => Pyruvate. ATP + Pyruvate <=> ADP + Phosphoenolpyruvate (R00200, EC 2.7.1.40). Catalysed by pyruvate kinase: CKC_01795.

Threonine biosynthesis, aspartate => homoserine => threonine (module M00018, complete in this genome):
(1) L-Aspartate => 4-Phospho-L-aspartate. Reaction R00480 (CKC_04785), as in step 1 of module M00016.
(2) 4-Phospho-L-aspartate => L-Aspartate 4-semialdehyde. Reaction R02291 (CKC_02605), as in step 2 of module M00016.
(3) L-Aspartate 4-semialdehyde => L-Homoserine. L-Homoserine + NAD+ <=> L-Aspartate 4-semialdehyde + NADH + H+ (R01773, EC 1.1.1.3). Catalysed by homoserine dehydrogenase: CKC_04665. Alternatively: L-Homoserine + NADP+ <=> L-Aspartate 4-semialdehyde + NADPH + H+ (R01775, EC 1.1.1.3). Catalysed by homoserine dehydrogenase: CKC_04665.
(4) L-Homoserine => O-Phospho-L-homoserine. ATP + L-Homoserine <=> ADP + O-Phospho-L-homoserine (R01771, EC 2.7.1.39). Catalysed by homoserine kinase type II: CKC_01335.
(5) O-Phospho-L-homoserine => L-Threonine. O-Phospho-L-homoserine + H2O <=> L-Threonine + Orthophosphate (R01466, EC 4.2.3.1). Catalysed by threonine synthase: CKC_01680.

Ornithine biosynthesis, glutamate => ornithine (module M00028, complete in this genome):
(1) L-Glutamate => N-Acetyl-L-glutamate. Acetyl-CoA + L-Glutamate <=> CoA + N-Acetyl-L-glutamate (R00259, EC 2.3.1.1). Catalysed by glutamate N-acetyltransferase / amino-acid N-acetyltransferase: CKC_02505.
(2) N-Acetyl-L-glutamate => N-Acetyl-L-glutamate 5-phosphate. ATP + N-Acetyl-L-glutamate <=> ADP + N-Acetyl-L-glutamate 5-phosphate (R02649, EC 2.7.2.8). Catalysed by acetylglutamate kinase: CKC_01545.
(3) N-Acetyl-L-glutamate 5-phosphate => N-Acetyl-L-glutamate 5-semialdehyde. N-Acetyl-L-glutamate 5-semialdehyde + Orthophosphate + NADP+ <=> N-Acetyl-L-glutamate 5-phosphate + NADPH + H+ (R03443, EC 1.2.1.38). Catalysed by N-acetyl-gamma-glutamyl-phosphate reductase: CKC_05555.
(4) N-Acetyl-L-glutamate 5-semialdehyde => N-Acetylornithine. N-Acetylornithine + 2-Oxoglutarate <=> N-Acetyl-L-glutamate 5-semialdehyde + L-Glutamate (R02283, EC 2.6.1.11). Catalysed by acetylornithine/N-succinyldiaminopimelate aminotransferase: CKC_01850.
(5) N-Acetylornithine => L-Ornithine. N-Acetylornithine + L-Glutamate <=> L-Ornithine + N-Acetyl-L-glutamate (R02282, EC 2.3.1.35). Catalysed by glutamate N-acetyltransferase / amino-acid N-acetyltransferase: CKC_02505.

Citrate cycle, first carbon oxidation, oxaloacetate => 2-oxoglutarate (module M00010, complete in this genome):
(1) Oxaloacetate + Acetyl-CoA => Citrate. Citrate + CoA <=> Acetyl-CoA + H2O + Oxaloacetate (R00351, EC 2.3.3.1). Catalysed by citrate synthase: CKC_02370.
(2) Citrate => Isocitrate. Citrate <=> cis-Aconitate + H2O (R01325, EC 4.2.1.3). Catalysed by aconitate hydratase: CKC_01755. Then: Isocitrate <=> cis-Aconitate + H2O (R01900, EC 4.2.1.3). Catalysed by aconitate hydratase: CKC_01755. Alternatively: Citrate <=> Isocitrate (R01324, EC 4.2.1.3). Catalysed by aconitate hydratase: CKC_01755.
(3) Isocitrate => 2-Oxoglutarate. Isocitrate + NADP+ <=> Oxalosuccinate + NADPH + H+ (R01899, EC 1.1.1.42). Catalysed by isocitrate dehydrogenase: CKC_04365. Then: Oxalosuccinate <=> 2-Oxoglutarate + CO2 (R00268, EC 1.1.1.42). Catalysed by isocitrate dehydrogenase: CKC_04365. Alternatively: Isocitrate + NADP+ <=> 2-Oxoglutarate + CO2 + NADPH + H+ (R00267, EC 1.1.1.42). Catalysed by isocitrate dehydrogenase: CKC_04365.

Arginine biosynthesis, ornithine => arginine (module M00844, complete in this genome):
(1) Carbamoyl phosphate + L-Ornithine => L-Citrulline. Carbamoyl phosphate + L-Ornithine <=> Orthophosphate + L-Citrulline (R01398, EC 2.1.3.3). Catalysed by ornithine carbamoyltransferase: CKC_01845.
(2) L-Citrulline + L-Aspartate => N-(L-Arginino)succinate. ATP + L-Citrulline + L-Aspartate <=> AMP + Diphosphate + N-(L-Arginino)succinate (R01954, EC 6.3.4.5). Catalysed by argininosuccinate synthase: CKC_05230.
(3) N-(L-Arginino)succinate => L-Arginine + Fumarate. N-(L-Arginino)succinate <=> Fumarate + L-Arginine (R01086, EC 4.3.2.1). Catalysed by argininosuccinate lyase: CKC_00440.

Pentose phosphate pathway, non-oxidative phase, fructose-6P => ribose-5P (module M00007, partly present):
(1) D-Fructose 6-phosphate + D-Glyceraldehyde 3-phosphate <=> D-Erythrose 4-phosphate + D-Xylulose 5-phosphate (R01067, EC 2.2.1.1). Catalysed by transketolase: CKC_02045.
(2) D-Erythrose 4-phosphate + D-Fructose 6-phosphate <=> Sedoheptulose 7-phosphate + D-Glyceraldehyde 3-phosphate. Reaction R08575. No gene is listed for this step.
(3) Sedoheptulose 7-phosphate + D-Glyceraldehyde 3-phosphate <=> D-Ribose 5-phosphate + D-Xylulose 5-phosphate (R01641, EC 2.2.1.1). Catalysed by transketolase: CKC_02045.
(4) D-Xylulose 5-phosphate <=> D-Ribulose 5-phosphate. D-Ribulose 5-phosphate <=> D-Xylulose 5-phosphate (R01529, EC 5.1.3.1). Catalysed by ribulose-phosphate 3-epimerase: CKC_04295.
(5) D-Ribulose 5-phosphate <=> D-Ribose 5-phosphate. D-Ribose 5-phosphate <=> D-Ribulose 5-phosphate (R01056, EC 5.3.1.6). Catalysed by ribose 5-phosphate isomerase A: CKC_03220.

Serine biosynthesis, glycerate-3P => serine (module M00020, partly present):
(1) 3-Phospho-D-glycerate <=> 3-Phosphonooxypyruvate. Reaction R01513. No gene is listed for this step.
(2) 3-Phosphonooxypyruvate <=> O-Phospho-L-serine. O-Phospho-L-serine + 2-Oxoglutarate <=> 3-Phosphonooxypyruvate + L-Glutamate (R04173, EC 2.6.1.52). Catalysed by phosphoserine aminotransferase: CKC_05045.
(3) O-Phospho-L-serine => L-Serine. O-Phospho-L-serine + H2O <=> L-Serine + Orthophosphate (R00582, EC 3.1.3.3). Catalysed by phosphoserine phosphatase: CKC_03745.

Further reactions:
* Shikimate 3-phosphate => 5-O-(1-Carboxyvinyl)-3-phosphoshikimate. Phosphoenolpyruvate + Shikimate 3-phosphate <=> Orthophosphate + 5-O-(1-Carboxyvinyl)-3-phosphoshikimate (R03460, EC 2.5.1.19). Catalysed by 3-phosphoshikimate 1-carboxyvinyltransferase: CKC_01720.
* L-Methionine => S-Adenosyl-L-methionine. Orthophosphate + Diphosphate + S-Adenosyl-L-methionine <=> ATP + L-Methionine + H2O (R00177, EC 2.5.1.6). Catalysed by S-adenosylmethionine synthetase: CKC_01905.
* D-Fructose 1,6-bisphosphate <=> D-Glyceraldehyde 3-phosphate. D-Fructose 1,6-bisphosphate <=> Glycerone phosphate + D-Glyceraldehyde 3-phosphate (R01068, EC 4.1.2.13). Catalysed by fructose-bisphosphate aldolase, class I: CKC_02060.
* Phenylpyruvate => L-Phenylalanine. L-Phenylalanine + 2-Oxoglutarate <=> Phenylpyruvate + L-Glutamate (R00694, EC 2.6.1.1). Catalysed by aspartate aminotransferase: CKC_00265.
* 3-(4-Hydroxyphenyl)pyruvate => L-Tyrosine. L-Tyrosine + 2-Oxoglutarate <=> 3-(4-Hydroxyphenyl)pyruvate + L-Glutamate (R00734, EC 2.6.1.1). Catalysed by aspartate aminotransferase: CKC_00265.
* D-Ribose 5-phosphate => 5-Phospho-alpha-D-ribose 1-diphosphate. ATP + D-Ribose 5-phosphate <=> AMP + 5-Phospho-alpha-D-ribose 1-diphosphate (R01049, EC 2.7.6.1). Catalysed by ribose-phosphate pyrophosphokinase: CKC_01990.
* L-Aspartate <=> Oxaloacetate. L-Aspartate + 2-Oxoglutarate <=> Oxaloacetate + L-Glutamate (R00355, EC 2.6.1.1). Catalysed by aspartate aminotransferase: CKC_00265.
* L-Glutamate => L-Glutamine. ATP + L-Glutamate + Ammonia <=> ADP + Orthophosphate + L-Glutamine (R00253, EC 6.3.1.2). Catalysed by glutamine synthetase: CKC_02760, CKC_05190.
* Glycine <=> L-Serine. 5,10-Methylenetetrahydrofolate + Glycine + H2O <=> Tetrahydrofolate + L-Serine (R00945, EC 2.1.2.1). Catalysed by glycine hydroxymethyltransferase: CKC_02395.

Modules complete in this genome:
* Ornithine biosynthesis, glutamate => ornithine (M00028)
* Citrate cycle, first carbon oxidation, oxaloacetate => 2-oxoglutarate (M00010)
* Glycolysis, core module involving three-carbon compounds (M00002)
* PRPP biosynthesis, ribose-5P => PRPP (M00005)
* Lysine biosynthesis, succinyl-DAP pathway, aspartate => lysine (M00016)
* Threonine biosynthesis, aspartate => homoserine => threonine (M00018)
* Arginine biosynthesis, ornithine => arginine (M00844)
